One subsystem of L_acidophilus_NCFM (cumbof/muODE), a genome-scale metabolic model of an organism or community that the file does not name: 5 reactions and 2 genes.

- ATP + GLUM => H+ + ADP + D-Glucosamine phosphate in the cytosol. ATP:D-glucosamine 6-phosphotransferase (EC 2.7.1.1, 2.7.1.2), no gene assigned.
- H2O + D-Glucosamine phosphate => NH3 + D-fructose-6-phosphate in the cytosol. D-glucosamine-6-phosphate aminohydrolase (ketol isomerizing) (EC 3.5.99.6), encoded by NC_006814_3_1849.
- H2O + D-Glucosamine phosphate => NH3 + 6-O-phosphonato-beta-D-fructofuranose in the cytosol. D-glucosamine-6-phosphate aminohydrolase (ketol isomerizing) (EC 3.5.99.6), encoded by NC_006814_3_1849.
- H2O + N-Acetyl-D-glucosamine 6-phosphate => Acetate + D-Glucosamine phosphate in the cytosol. N-Acetyl-D-glucosamine-6-phosphate amidohydrolase (EC 3.5.1.25), encoded by NC_006814_3_137.
- H2O + N-Acetyl-D-galactosamine 6-phosphate <=> Acetate + D-Galactosamine 6-phosphate in the cytosol. N-Acetyl-D-galactosamine 6-phosphate amidohydrolase (EC 3.5.1.25), encoded by NC_006814_3_137.

Subsystem: chitin derivatives degradation